Pathway: Porphyrin metabolism - Rathayibacter toxicus 70137
KEGG pathway rtx00860
Organism: Rathayibacter toxicus 70137 (Prokaryotes > Bacteria > Actinomycetota > Rathayibacter)
Genes are placed on KEGG's reference pathway by orthology. The organism may not use every step.
Class: Metabolism > Metabolism of cofactors and vitamins

[Heme biosynthesis, plants and bacteria, glutamate => heme (module M00121, partly present)]
(1) L-Glutamate => L-Glutamyl-tRNA(Glu). tRNA(Glu) + L-Glutamate + ATP <=> L-Glutamyl-tRNA(Glu) + Diphosphate + AMP (R05578, EC 6.1.1.17). Catalysed by glutamyl-tRNA synthetase: TI83_04290.
(2) L-Glutamyl-tRNA(Glu) => (S)-4-Amino-5-oxopentanoate. L-Glutamyl-tRNA(Glu) + NADPH + H+ <=> (S)-4-Amino-5-oxopentanoate + tRNA(Glu) + NADP+ (R04109, EC 1.2.1.70). Catalysed by glutamyl-tRNA reductase: TI83_01970.
(3) (S)-4-Amino-5-oxopentanoate => 5-Aminolevulinate. 5-Aminolevulinate <=> (S)-4-Amino-5-oxopentanoate (R02272, EC 5.4.3.8). Catalysed by glutamate-1-semialdehyde 2,1-aminomutase: TI83_02025.
(4) 5-Aminolevulinate => Porphobilinogen. 2 5-Aminolevulinate <=> Porphobilinogen + 2 H2O (R00036, EC 4.2.1.24). Catalysed by porphobilinogen synthase: TI83_02020.
(5) Porphobilinogen => Hydroxymethylbilane. 4 Porphobilinogen + H2O <=> Hydroxymethylbilane + 4 Ammonia (R00084, EC 2.5.1.61). Catalysed by hydroxymethylbilane synthase: TI83_02010.
(6) Hydroxymethylbilane => Uroporphyrinogen III. Hydroxymethylbilane <=> Uroporphyrinogen III + H2O (R03165, EC 4.2.1.75). Catalysed by uroporphyrinogen-III synthase: TI83_02015.
(7) Uroporphyrinogen III => Coproporphyrinogen III. Uroporphyrinogen III <=> Coproporphyrinogen III + 4 CO2 (R03197, EC 4.1.1.37). Catalysed by uroporphyrinogen decarboxylase: TI83_01975.
(8) Coproporphyrinogen III => Protoporphyrinogen IX. Reaction R03220 or R06895. No gene is listed for this step.
(9) Protoporphyrinogen IX => Protoporphyrin. Reaction R03222 or R09489 or R12605. No gene is listed for this step.
(10) Protoporphyrin => Heme. Protoporphyrin + Fe2+ <=> Heme + 2 H+ (R00310, EC 4.98.1.1). Catalysed by protoporphyrin/coproporphyrin ferrochelatase: TI83_02005.

[Further reactions]
- Coproporphyrin III => Fe-coproporphyrin III. Fe-coproporphyrin III + 2 H+ <=> Coproporphyrin III + Fe2+ (R11329, EC 4.99.1.9). Catalysed by protoporphyrin/coproporphyrin ferrochelatase: TI83_02005.
- Uroporphyrinogen I => Coproporphyrinogen I. Uroporphyrinogen I <=> Coproporphyrinogen I + 4 CO2 (R04972, EC 4.1.1.37). Catalysed by uroporphyrinogen decarboxylase: TI83_01975.
- Biliverdin => Bilirubin. Bilirubin + Oxidised coenzyme F420-(gamma-Glu)n <=> Biliverdin + Reduced coenzyme F420-(gamma-Glu)n (R12481, EC 1.3.98.-). Catalysed by F420H(2)-dependent biliverdin reductase: TI83_09130.
- Heme => Heme O. Heme + H2O + trans,trans-Farnesyl diphosphate <=> Heme O + Diphosphate (R07411, EC 2.5.1.141). Catalysed by heme o synthase: TI83_06730.
- Heme => Biliverdin + Fe2+. Heme + 6 Reduced ferredoxin + 3 Oxygen + 6 H+ <=> Biliverdin + Fe2+ + CO + 6 Oxidized ferredoxin + 3 H2O (R11579, EC 1.14.15.20). Catalysed by heme oxygenase (biliverdin-producing, ferredoxin): TI83_01830.
